Glycolysis in Saccharomyces cerevisiae S288C
Subsystem of model_3HP (SysBioChalmers/workshops), a genome-scale metabolic model of Saccharomyces cerevisiae S288C. It holds 71 reactions and 60 genes.

- 3-methyl-2-oxobutanoate + H+ -> carbon dioxide + isobutyraldehyde in the cytoplasm. 3-methyl-2-oxobutanoate decarboxylase (EC 4.1.1.-, 4.1.1.1, 4.1.1.43, 4.1.1.74), encoded by PDC6 [YGR087C] or PDC1 [YLR044C] or PDC5 [YLR134W].
- H+ + isobutyraldehyde + NADH -> isobutanol + NAD in the cytoplasm. aldehyde dehydrogenase (isobutyl alcohol, NAD) (EC 1.1.1.-, 1.1.1.1, 1.1.1.284), encoded by ADH5 [YBR145W] or SFA1 [YDL168W] or ADH1 [YOL086C].
- H+ + isobutyraldehyde + NADPH -> isobutanol + NADP(+) in the cytoplasm. aldehyde dehydrogenase (isobutyl alcohol, NADP) (EC 1.1.1.2), encoded by ADH7 [YCR105W] or ADH6 [YMR318C].
- acetaldehyde + H2O + NADP(+) -> acetate + 2 H+ + NADPH in the cytoplasm. aldehyde dehydrogenase (acetaldehyde, NADP) (EC 1.2.1.4), encoded by ALD6 [YPL061W].
- acetate + ATP + coenzyme A -> acetyl-CoA + AMP + diphosphate in the cytoplasm. acetyl-CoA synthetase (EC 6.2.1.1), encoded by ACS1 [YAL054C] or ACS2 [YLR153C].
- H2O + indol-3-ylacetaldehyde + NADP(+) -> 2 H+ + indole-3-acetate + NADPH in the cytoplasm. aldehyde dehydrogenase (indole-3-acetaldehyde, NADP) (EC 1.2.1.4), encoded by ALD6 [YPL061W].
- (S)-3-methyl-2-oxopentanoate + H+ -> 2-methylbutanal + carbon dioxide in the cytoplasm. 3-methyl-2-oxopentanoate decarboxylase (EC 4.1.1.-, 4.1.1.1, 4.1.1.43, 4.1.1.74), encoded by THI3 [YDL080C] or PDC6 [YGR087C] or PDC1 [YLR044C] or PDC5 [YLR134W].
- 2-methylbutanal + H+ + NADH -> 2-methylbutanol + NAD in the cytoplasm. aldehyde dehydrogenase (2-methylbutanol, NAD) (EC 1.1.1.-, 1.1.1.1, 1.1.1.284), encoded by ADH5 [YBR145W] or SFA1 [YDL168W] or ADH1 [YOL086C].
- 2-methylbutanal + H+ + NADPH -> 2-methylbutanol + NADP(+) in the cytoplasm. aldehyde dehydrogenase (2-methylbutanol, NADP) (EC 1.1.1.-, 1.1.1.2), encoded by ADH7 [YCR105W] or YPR1 [YDR368W] or ADH6 [YMR318C].
- 4-methyl-2-oxopentanoate + H+ -> 3-methylbutanal + carbon dioxide in the cytoplasm. 4-methyl-2-oxopentanoate decarboxylase (EC 4.1.1.-), encoded by THI3 [YDL080C].
- 3-methylbutanal + H+ + NADH -> isoamylol + NAD in the cytoplasm. aldehyde dehydrogenase (isoamyl alcohol, NAD) (EC 1.1.1.-, 1.1.1.1, 1.1.1.284), encoded by ADH5 [YBR145W] or SFA1 [YDL168W] or ADH1 [YOL086C].
- 3-methylbutanal + H+ + NADPH -> isoamylol + NADP(+) in the cytoplasm. aldehyde dehydrogenase (isoamyl alcohol, NADP) (EC 1.1.1.2), encoded by ADH7 [YCR105W] or ADH6 [YMR318C].
- acetate + ATP + coenzyme A -> acetyl-CoA + AMP + diphosphate in the nucleus. acetyl-CoA synthetase nuclear (EC 6.2.1.1), encoded by ACS2 [YLR153C].
- acetaldehyde + H+ + NADH -> ethanol + NAD in the mitochondrion. mitochondrial alcohol dehydrogenase (EC 1.1.1.1), encoded by ADH4 [YGL256W] or ADH3 [YMR083W].
- 2-methylbutanal + H+ + NADH -> 2-methylbutanol + NAD in the mitochondrion. aldehyde dehydrogenase (2-methylbutanol, NAD) (EC 1.1.1.1), encoded by ADH4 [YGL256W] or ADH3 [YMR083W].
- H+ + NADH + phenylacetaldehyde -> 2-phenylethanol + NAD in the cytoplasm. aldehyde dehydrogenase (2-phenylethanol, NAD) (EC 1.1.1.-, 1.1.1.1, 1.1.1.284), encoded by ADH5 [YBR145W] or SFA1 [YDL168W] or ADH1 [YOL086C].
- H+ + NADH + phenylacetaldehyde -> 2-phenylethanol + NAD in the mitochondrion. aldehyde dehydrogenase (2-phenylethanol, NAD) (EC 1.1.1.1), encoded by ADH4 [YGL256W] or ADH3 [YMR083W].
- H+ + NADPH + phenylacetaldehyde -> 2-phenylethanol + NADP(+) in the cytoplasm. aldehyde dehydrogenase (2-phenylethanol, NADP) (EC 1.1.1.2), encoded by ADH7 [YCR105W] or ADH6 [YMR318C].
- 3-aminopropanal + H2O + NAD -> beta-alanine + 2 H+ + NADH in the cytoplasm. aldehyde dehydrogenase (3-aminopropanal, NAD) (EC 1.2.1.3), encoded by HFD1 [YMR110C] or ALD3 [YMR169C] or ALD2 [YMR170C].
- acetaldehyde + H2O + NAD -> acetate + 2 H+ + NADH in the mitochondrion. aldehyde dehydrogenase (acetylaldehyde, NAD) (EC 1.2.1.5), encoded by ALD4 [YOR374W].
- acetate + ATP + coenzyme A -> acetyl-CoA + AMP + diphosphate in the mitochondrion. acetyl-CoA synthetase (EC 6.2.1.1), encoded by ACS1 [YAL054C].
- acetaldehyde + H2O + NADP(+) -> acetate + 2 H+ + NADPH in the mitochondrion. aldehyde dehydrogenase (acetylaldehyde, NADP) (EC 1.2.1.5), encoded by ALD5 [YER073W] or ALD4 [YOR374W].
- H2O + indol-3-ylacetaldehyde + NAD -> 2 H+ + indole-3-acetate + NADH in the mitochondrion. aldehyde dehydrogenase (indole-3-acetaldehyde, NAD) (EC 1.2.1.5), encoded by ALD4 [YOR374W].
- H2O + indol-3-ylacetaldehyde + NADP(+) -> 2 H+ + indole-3-acetate + NADPH in the mitochondrion. aldehyde dehydrogenase (indole-3-acetaldehyde, NADP) (EC 1.2.1.5), encoded by ALD5 [YER073W] or ALD4 [YOR374W].
- 3-methylbutanal + H+ + NADH -> isoamylol + NAD in the mitochondrion. aldehyde dehydrogenase (isoamyl alcohol, NAD) (EC 1.1.1.1), encoded by ADH4 [YGL256W] or ADH3 [YMR083W].
- H+ + isobutyraldehyde + NADH -> isobutanol + NAD in the mitochondrion. aldehyde dehydrogenase (isobutyl alcohol, NAD) (EC 1.1.1.1), encoded by ADH4 [YGL256W] or ADH3 [YMR083W].
- H2O + NAD + phenylacetaldehyde -> 2 H+ + NADH + phenylacetic acid in the cytoplasm. aldehyde dehydrogenase (phenylacetaldehyde, NAD) (EC 1.2.1.3), encoded by ALD3 [YMR169C] or ALD2 [YMR170C].
- H+ + indol-3-ylacetaldehyde + NADH -> NAD + tryptophol in the mitochondrion. aldehyde dehydrogenase (tryptophol, NAD) (EC 1.1.1.1), encoded by ADH4 [YGL256W] or ADH3 [YMR083W].
- 4-aminobutanal + H2O + NAD -> gamma-aminobutyrate + 2 H+ + NADH in the mitochondrion. Aminobutyraldehyde dehydrogenase (EC 1.2.1.5), encoded by ALD4 [YOR374W].
- D-fructose 1-phosphate <-> D-glyceraldehyde + dihydroxyacetone phosphate in the cytoplasm. D-fructose 1-phosphate D-glyceraldehyde-3-phosphate-lyase (EC 4.1.2.13), encoded by FBA1 [YKL060C].
- D-fructose 1,6-bisphosphate <-> dihydroxyacetone phosphate + glyceraldehyde 3-phosphate in the cytoplasm. fructose-bisphosphate aldolase (EC 4.1.2.13), encoded by FBA1 [YKL060C].
- sedoheptulose 1,7-bisphosphate <-> D-erythrose 4-phosphate + dihydroxyacetone phosphate in the cytoplasm. sedoheptulose 1,7-bisphosphate D-glyceraldehyde-3-phosphate-lyase (EC 4.1.2.13), encoded by FBA1 [YKL060C].
- dihydroxyacetone phosphate <-> glyceraldehyde 3-phosphate in the cytoplasm. triose-phosphate isomerase (EC 5.3.1.1), encoded by TPI1 [YDR050C].
- glyceraldehyde 3-phosphate + NAD + phosphate <-> 1,3-bisphospho-D-glycerate + H+ + NADH in the cytoplasm. glyceraldehyde-3-phosphate dehydrogenase (EC 1.2.1.12), encoded by TDH3 [YGR192C] or TDH1 [YJL052W] or TDH2 [YJR009C].
- 1,3-bisphospho-D-glycerate <-> 2,3-bisphospho-D-glyceric acid + H+ in the cytoplasm. diphosphoglyceromutase (EC 5.4.2.11), encoded by GPM1 [YKL152C].
- 1,3-bisphospho-D-glycerate + ADP <-> 3-phosphonato-D-glycerate(3-) + ATP in the cytoplasm. phosphoglycerate kinase (EC 2.7.2.3), encoded by PGK1 [YCR012W].
- 3-phosphonato-D-glycerate(3-) <-> 2-phospho-D-glyceric acid in the cytoplasm. phosphoglycerate mutase (EC 5.4.2.11), encoded by YOR283W or GPM1 [YKL152C].
- 2-phospho-D-glyceric acid <-> H2O + phosphoenolpyruvate in the cytoplasm. enolase (EC 4.2.1.11), encoded by ERR2 [YPL281C] or ENO1 [YGR254W] or ENO2 [YHR174W] or ERR3 [YMR323W] or ERR1 [YOR393W].
- ADP + H+ + phosphoenolpyruvate -> ATP + pyruvate in the cytoplasm. pyruvate kinase (EC 2.7.1.40), encoded by CDC19 [YAL038W] or PYK2 [YOR347C].
- H+ + pyruvate -> acetaldehyde + carbon dioxide in the cytoplasm. pyruvate decarboxylase (EC 4.1.1.-, 4.1.1.1, 4.1.1.43, 4.1.1.74), encoded by PDC6 [YGR087C] or PDC1 [YLR044C] or PDC5 [YLR134W].
- 2 acetaldehyde -> (R)-acetoin in the cytoplasm. acetaldehyde condensation (EC 4.1.1.-, 4.1.1.1, 4.1.1.43, 4.1.1.74), encoded by PDC6 [YGR087C] or PDC1 [YLR044C] or PDC5 [YLR134W].
- acetaldehyde + H+ + pyruvate -> (R)-acetoin + carbon dioxide in the cytoplasm. pyruvate decarboxylase (acetoin-forming) (EC 4.1.1.-, 4.1.1.1, 4.1.1.43, 4.1.1.74), encoded by PDC6 [YGR087C] or PDC1 [YLR044C] or PDC5 [YLR134W].
- acetaldehyde + H+ + NADH -> ethanol + NAD in the cytoplasm. alcohol dehydrogenase, (acetaldehyde to ethanol) (EC 1.1.1.1), encoded by ADH5 [YBR145W] or ADH1 [YOL086C].
- ethanol + NAD -> acetaldehyde + H+ + NADH in the cytoplasm. alcohol dehydrogenase (ethanol to acetaldehyde) (EC 1.1.1.1), encoded by ADH2 [YMR303C].
- acetaldehyde + H2O + NAD -> acetate + H+ + NADH in the cytoplasm. acetaldehyde dehydrogenase (EC 1.2.1.3), encoded by HFD1 [YMR110C] or ALD2 [YMR170C] or ALD5 [YER073W] or ALD4 [YOR374W].
- formaldehyde + glutathione + NAD -> H+ + NADH + S-formylglutathione in the cytoplasm. formaldehyde dehydrogenase (EC 1.1.1.-, 1.1.1.1, 1.1.1.284), encoded by SFA1 [YDL168W].
- L-glycine + NAD + THF -> 5,10-methylenetetrahydrofolate + ammonium + carbon dioxide + NADH in the mitochondrion. glycine cleavage system (EC 1.4.4.2, 1.8.1.4, 2.1.2.10), encoded by GCV3 [YAL044C] and GCV1 [YDR019C] and LPD1 [YFL018C] and GCV2 [YMR189W].
- ATP + D-fructose -> ADP + D-fructose 6-phosphate + H+ in the cytoplasm. hexokinase (D-fructose:ATP) (EC 2.7.1.1), encoded by NGK1 [YLR446W] or HXK1 [YFR053C] or HXK2 [YGL253W].
- D-glucose 6-phosphate <-> D-fructose 6-phosphate in the cytoplasm. glucose-6-phosphate isomerase (EC 5.3.1.9), encoded by PGI1 [YBR196C].
- ATP + D-fructose 6-phosphate -> ADP + D-fructose 1,6-bisphosphate + H+ in the cytoplasm. phosphofructokinase (EC 2.7.1.11), encoded by PFK2 [YMR205C] or (PFK1 [YGR240C] and PFK2 [YMR205C]).
- D-fructose 1,6-bisphosphate + H2O -> D-fructose 6-phosphate + phosphate in the cytoplasm. fructose-bisphosphatase (EC 3.1.3.11), encoded by FBP1 [YLR377C].
- ATP + D-glucose -> ADP + D-glucose 6-phosphate + H+ in the cytoplasm. hexokinase (D-glucose:ATP) (EC 2.7.1.1, 2.7.1.2), encoded by NGK1 [YLR446W] or GLK1 [YCL040W] or HXK1 [YFR053C] or HXK2 [YGL253W].
- D-glucose 6-phosphate <-> D-glucose 1-phosphate in the cytoplasm. phosphoglucomutase (EC 5.4.2.2), encoded by PGM2 [YMR105C] or PGM1 [YKL127W].
- ATP + D-mannose -> ADP + D-mannose 6-phosphate + H+ in the cytoplasm. hexokinase (D-mannose:ATP) (EC 2.7.1.1), encoded by NGK1 [YLR446W] or HXK1 [YFR053C] or HXK2 [YGL253W].
- H+ + indole-3-pyruvate -> carbon dioxide + indol-3-ylacetaldehyde in the cytoplasm. indole-3-pyruvate decarboxylase (EC 4.1.1.-, 4.1.1.1, 4.1.1.43, 4.1.1.74), encoded by PDC6 [YGR087C] or PDC1 [YLR044C] or PDC5 [YLR134W].
- H+ + indol-3-ylacetaldehyde + NADH -> NAD + tryptophol in the cytoplasm. aldehyde dehydrogenase (tryptophol, NAD) (EC 1.1.1.-, 1.1.1.1, 1.1.1.284), encoded by ADH5 [YBR145W] or SFA1 [YDL168W] or ADH1 [YOL086C].
- ATP + oxaloacetate -> ADP + carbon dioxide + phosphoenolpyruvate in the cytoplasm. phosphoenolpyruvate carboxykinase (EC 4.1.1.49), encoded by PCK1 [YKR097W].
- alpha-D-ribose 1-phosphate(2-) <-> ribose-5-phosphate in the cytoplasm. phosphopentomutase (EC 5.4.2.2, 5.4.2.7), encoded by PGM1 [YKL127W] or PGM2 [YMR105C] or PRM15 [YMR278W].
- coenzyme A + NAD + pyruvate -> acetyl-CoA + carbon dioxide + NADH in the mitochondrion. pyruvate dehydrogenase (EC 1.2.4.1, 1.8.1.4, 2.3.1.12), encoded by PDB1 [YBR221C] and PDA1 [YER178W] and LPD1 [YFL018C] and PDX1 [YGR193C] and LAT1 [YNL071W].
- 5,10-methenyl-THF + H2O -> 5-formyltetrahydrofolic acid + H+ in the mitochondrion. tetrahydrofolate aminomethyltransferase (EC 1.4.4.2, 1.8.1.4, 2.1.2.10), encoded by GCV3 [YAL044C] and GCV1 [YDR019C] and LPD1 [YFL018C] and GCV2 [YMR189W].
- UDP-D-glucose <-> UDP-D-galactose in the cytoplasm. UDPglucose 4-epimerase (EC 5.1.3.2, 5.1.3.3), encoded by GAL10 [YBR019C].
- H+ + L-glycine + lipoamide -> carbon dioxide + S(8)-aminomethyldihydrolipoamide in the mitochondrion. glycine-cleavage complex (lipoamide) (EC 1.4.4.2, 1.8.1.4, 2.1.2.10), encoded by GCV3 [YAL044C] and GCV1 [YDR019C] and LPD1 [YFL018C] and GCV2 [YMR189W].
- S(8)-aminomethyldihydrolipoamide + THF -> 5,10-methylenetetrahydrofolate + ammonium + dihydrolipoamide in the mitochondrion. glycine-cleavage system (lipoamide) (EC 1.4.4.2, 1.8.1.4, 2.1.2.10), encoded by GCV3 [YAL044C] and GCV1 [YDR019C] and LPD1 [YFL018C] and GCV2 [YMR189W].
- dihydrolipoamide + NAD -> H+ + lipoamide + NADH in the mitochondrion. glycine-cleavage complex (lipoamide) (EC 1.2.4.2, 1.4.4.2, 1.8.1.4, 2.1.2.10, 2.3.1.61), encoded by (GCV3 [YAL044C] and GCV1 [YDR019C] and LPD1 [YFL018C] and GCV2 [YMR189W]) or (KGD2 [YDR148C] and LPD1 [YFL018C] and KGD1 [YIL125W]).
- 2-oxoglutarate + H+ + lipoamide -> carbon dioxide + S(8)-succinyldihydrolipoamide in the mitochondrion. oxoglutarate dehydrogenase (lipoamide) (EC 1.2.4.2, 1.8.1.4, 2.3.1.61), encoded by KGD2 [YDR148C] and LPD1 [YFL018C] and KGD1 [YIL125W].
- coenzyme A + S(8)-succinyldihydrolipoamide -> dihydrolipoamide + succinyl-CoA in the mitochondrion. oxoglutarate dehydrogenase (dihydrolipoamide S-succinyltransferase) (EC 1.2.4.2, 1.8.1.4, 2.3.1.61), encoded by KGD2 [YDR148C] and LPD1 [YFL018C] and KGD1 [YIL125W].
- H+ + L-glycine + lipoylprotein -> carbon dioxide + S(8)-aminomethyldihydrolipoylprotein in the mitochondrion. glycine-cleavage complex (lipoylprotein) (EC 1.4.4.2, 1.8.1.4, 2.1.2.10), encoded by GCV3 [YAL044C] and GCV1 [YDR019C] and LPD1 [YFL018C] and GCV2 [YMR189W].
- S(8)-aminomethyldihydrolipoylprotein + THF -> 5,10-methylenetetrahydrofolate + ammonium + dihydrolipoylprotein in the mitochondrion. glycine-cleavage complex (lipoylprotein) (EC 1.4.4.2, 1.8.1.4, 2.1.2.10), encoded by GCV3 [YAL044C] and GCV1 [YDR019C] and LPD1 [YFL018C] and GCV2 [YMR189W].
- dihydrolipoylprotein + NAD -> H+ + lipoylprotein + NADH in the mitochondrion. glycine-cleavage complex (lipoylprotein) (EC 1.4.4.2, 1.8.1.4, 2.1.2.10), encoded by GCV3 [YAL044C] and GCV1 [YDR019C] and LPD1 [YFL018C] and GCV2 [YMR189W].
- ATP + sedoheptulose 7-phosphate -> ADP + H+ + sedoheptulose 1,7-bisphosphate in the cytoplasm. phosphofructokinase (s7p) (EC 2.7.1.11), encoded by PFK2 [YMR205C] or (PFK1 [YGR240C] and PFK2 [YMR205C]).
- sedoheptulose 1,7-bisphosphate -> phosphate + sedoheptulose 7-phosphate in the cytoplasm. sedoheptulose bisphosphatase (EC 3.1.3.37), encoded by SHB17 [YKR043C].

Genes: PDC6, PDC1, PDC5, THI3, ACS1, ACS2, ADH2, ADH4, ADH3, ADH5, SFA1, ADH1, ADH7, YPR1, ADH6, HFD1, ALD3, ALD2, ALD6, ALD4, ALD5, FBA1, GPM1, ERR2, ENO1, ENO2, ERR3, ERR1, FBP1, PGI1, TDH3, TDH1, TDH2, GCV3, GCV1, LPD1, GCV2, KGD2, KGD1, NGK1, HXK1, HXK2, GLK1, PCK1, PFK2, PFK1, PGM2, PGM1, PGK1, YOR283W, PRM15, PDB1, PDA1, PDX1, LAT1, CDC19, PYK2, TPI1, GAL10, SHB17